Path2Models BMID000000140882: Dioxin degradation
Organism: Streptococcus pyogenes serotype M1 (strain ATCC BAA-947 / MGAS5005)
2 reactions and 3 genes.
The model assigns no subsystems; reactions are grouped by the KEGG pathway of their KEGG reaction, so a group may be only a fragment of its pathway. Arrows are two-way because the pipeline did not curate directions.

1. acetaldehyde:NAD+ oxidoreductase (CoA-acetylating), EC 1.2.1.10
   H(+) + NADH(2-) + acetyl-CoA(4-) <=> CoA + acetaldehyde + NAD(+)  (intracellular)
   Genes: M5005_Spy_0039 or MetaCyc_GHFC_73_MONOMER

2. R03966, EC 5.3.2.-, 5.3.2.6
   (3E)-2-oxohex-3-enedioate <=> (3E)-2-oxohex-3-enedioate  (intracellular)
   Genes: M5005_Spy_0861

Genes: M5005_Spy_0861, M5005_Spy_0039, MetaCyc_GHFC_73_MONOMER